Thiamine metabolism in Coprobacillus cateniformis
Subsystem of 100884.0 (lanl/friendlyNets), a genome-scale metabolic model of Coprobacillus cateniformis. It holds 10 reactions and 6 genes.
The model file names no subsystems; reactions are grouped by the subsystem or pathway that their identifiers have in BiGG, VMH, KEGG or MetaCyc, so a group may be only a fragment of its pathway.

1. 1-Deoxy-D-xylulose-5-phosphate pyruvate-lyase (carboxylating) (rxn03909_c0), EC 2.2.1.7
   Pyruvate + H+ + Glyceraldehyde3-phosphate -> CO2 + 1-deoxy-D-xylulose5-phosphate  (cytosol)
   Genes: EFW04174.1 or EFW04315.1

2. 2-methyl-4-amino-5-hydroxymethylpyrimidine-diphosphate:4-methyl-5-(2-phosphoethyl)-thiazole 2-methyl-4-aminopyridine-5-methenyltransferase (rxn02305_c0), EC 2.5.1.3
   4-Methyl-5--2-phosphoethyl-thiazole + 4-Amino-2-methyl-5-diphosphomethylpyrimidine -> Thiamine phosphate + PPi  (cytosol)
   Genes: EFW04934.1

3. thiamin monophosphate phosphohydrolase (rxn01539_c0), EC 3.1.3.-, 3.1.3.100, 3.1.3.2
   H2O + Thiamine phosphate -> Phosphate + Thiamin  (cytosol)

4. ATP:thiamine diphosphotransferase (rxn00440_c0), EC 2.7.6.2
   Thiamin + ATP -> TPP + AMP + H+  (cytosol)
   Genes: EFW03940.1

5. Thiamin hydrolase (rxn01537_c0), EC 3.5.99.2
   H2O + Thiamin -> H+ + Toxopyrimidine + 4-Methyl-5--2-hydroxyethyl-thiazole  (cytosol)

6. ATP:4-amino-5-hydroxymethyl-2-methylpyrimidine 5-phosphotransferase (rxn02484_c0), EC 2.7.1.49
   Toxopyrimidine + ATP -> 4-Amino-5-phosphomethyl-2-methylpyrimidine + ADP + H+  (cytosol)
   Genes: EFW04932.1

7. ATP:4-amino-2-methyl-5-phosphomethylpyrimidine phosphotransferase (rxn03108_c0), EC 2.7.4.7
   ATP + H+ + 4-Amino-5-phosphomethyl-2-methylpyrimidine -> ADP + 4-Amino-2-methyl-5-diphosphomethylpyrimidine  (cytosol)
   Genes: EFW04932.1

8. thiamine-phosphate diphosphorylase (rxn23042_c0), EC 2.5.1.3
   2-(2-Carboxy-4-methylthiazol-5-yl)ethyl phosphate + 2 H+ + 4-Amino-2-methyl-5-diphosphomethylpyrimidine -> CO2 + PPi + Thiamine phosphate  (cytosol)
   Genes: EFW04934.1

9. rxn02485 (rxn02485_c0)
   Toxopyrimidine -> AIR  (cytosol)

10. ATP:4-methyl-5-(2-hydroxyethyl)-thiazole 2-phosphotransferase (rxn03075_c0), EC 2.7.1.50
   4-Methyl-5--2-hydroxyethyl-thiazole + ATP -> ADP + H+ + 4-Methyl-5--2-phosphoethyl-thiazole  (cytosol)
   Genes: EFW04935.1

Genes: EFW04934.1, EFW04932.1, EFW03940.1, EFW04174.1, EFW04315.1, EFW04935.1